Organism: Bos taurus
Category: Metabolic
Propagated by homology from PW033703

Steps:
1. NADH + Dihydroxyacetone phosphate + Hydrogen Ion => NAD + Glycerol 3-phosphate; enzyme: Glycerol-3-phosphate dehydrogenase [NAD(+)], cytoplasmic (GPD1)
2. Palmityl-CoA + Glycerol 3-phosphate => Coenzyme A + LPA(16:0/0:0); enzyme: Dihydroxyacetone phosphate acyltransferase (GNPAT)
3. Transport: LPA(16:0/0:0) [Mitochondrial Outer Membrane] => LPA(16:0/0:0) [Endoplasmic Reticulum Membrane]
4. Dihomo-gamma-Linolenoyl-CoA + LPA(16:0/0:0) => Coenzyme A + PA(16:0/20:3(8Z,11Z,14Z)); enzyme: 1-acyl-sn-glycerol-3-phosphate acyltransferase alpha (AGPAT1)
5. Water + PA(16:0/20:3(8Z,11Z,14Z)) => DG(16:0/20:3(8Z,11Z,14Z)/0:0) + Phosphate; enzyme: Lipin 1 (LPIN1)
6. Eicosapentaenoyl-CoA + DG(16:0/20:3(8Z,11Z,14Z)/0:0) => Coenzyme A + TG(16:0/20:3(8Z,11Z,14Z)/20:5(5Z,8Z,11Z,14Z,17Z)); enzyme: Diacylglycerol O-acyltransferase 1 (DGAT1)

Linked pathways:
Glycolysis via Dihydroxyacetone phosphate

Proteins:
Glycerol-3-phosphate dehydrogenase [NAD(+)], cytoplasmic (GPD1, Q5EA88); Dihydroxyacetone phosphate acyltransferase (GNPAT, A4IF87); Lipin 1 (LPIN1, E1BPE8); Diacylglycerol O-acyltransferase 1 (DGAT1, Q8MK44); 1-acyl-sn-glycerol-3-phosphate acyltransferase alpha (AGPAT1, Q95JH2)

Metabolites:
Coenzyme A; DG(16:0/20:3(8Z,11Z,14Z)/0:0); Dihomo-gamma-Linolenoyl-CoA; Dihydroxyacetone phosphate; Eicosapentaenoyl-CoA; Glycerol 3-phosphate; Hydrogen Ion; LPA(16:0/0:0); NAD; NADH; PA(16:0/20:3(8Z,11Z,14Z)); Palmityl-CoA; Phosphate; TG(16:0/20:3(8Z,11Z,14Z)/20:5(5Z,8Z,11Z,14Z,17Z)); Water

Summary:
A triglyceride (TG, triacylglycerol, TAG, or triacylglyceride) is an ester derived from glycerol and three fatty acids. Triglycerides are the main constituents of body fat in humans and other animals, as well as vegetable fat. They are also present in the blood to enable the bidirectional transference of adipose fat and blood glucose from the liver, and are a major component of human skin oils (Wikipedia). De novo biosynthesis of triglycerides is also known as the phosphatidic acid pathway, and it is mainly associated with the liver and adipose tissue. All membrane-localized enzymes are coloured dark green in the image. First, dihydroxyacetone phosphate (or glycerone phosphate) from glycolysis is used by the cytosolic enzyme glycerol-3-phosphate dehydrogenase [NAD(+)] to synthesize sn-glycerol 3-phosphate. Second, the mitochondrial outer membrane enzyme glycerol-3-phosphate acyltransferase esterifies an acyl-group to the sn-1 position of sn-glycerol 3-phosphate to form 1-acyl-sn-glycerol 3-phosphate (lysophosphatidic acid or LPA). The next three steps are localized to the endoplasmic reticulum membrane. The enzyme 1-acyl-sn-glycerol-3-phosphate acyltransferase converts LPA into phosphatidic acid (1,2-diacyl-sn-glycerol 3-phosphate) by esterifying an acyl-group to the sn-2 position of the glycerol backbone. Next, magnesium-dependent phosphatidate phosphatase catalyzes the conversion of phosphatidic acid into diacylglycerol. Last, the enzyme diacylglycerol O-acyltransferase synthesizes triacylglycerol from diacylglycerol and a fatty acyl-CoA.

References:
PMID 8944226

Pathway: De Novo Triacylglycerol Biosynthesis TG(16:0/20:3(8Z,11Z,14Z)/20:5(5Z,8Z,11Z,14Z,17Z)) (SMP0074134, PW075150)